Organism: Escherichia coli
Category: Metabolic

Description
Phospholipids are membrane components in E. coli. The major phospholipids of E. coli are phosphatidylethanolamine, phosphatidylglycerol and cardiolipin. All phospholipids contain sn-glycerol-3-phosphate esterified with fatty acids at the sn-1 and sn-2 positions. The reaction starts from a glycerone phosphate (dihydroxyacetone phosphate) produced in glycolysis. The glycerone phosphate is transformed to a sn-glycerol 3-phosphate (glycerol 3 phosphate) by NADPH driven glycerol-3-phosphate dehydrogenase. Sn-glycerol 3-phosphate is transformed to a 1-acyl-sn-glycerol 3-phosphate(1-oleyl-2-lyso-phosphatidate , 1-palmitoylglycerol 3-phosphate , 1-stearoyl-sn-glycerol 3-phosphate). This can be achieve by a sn-glycerol-3-phosphate 1-0-acyltransferase that interacts either with a long-chain acyl-CoA or with an acyl-[acp]. The 1-acyl-sn-glycerol 3-phosphate is transformed into a 1,2-diacyl-sn-glycerol 3-phosphate through a 1-acylglycerol-3-phosphate O-acyltransferase. This compound is then converted into a CPD-diacylglycerol through a CTP (phosphatidate cytididyltransferase. CPD-diacylglycerol can be transformed either to a L-1-phosphatidylserine or a L-1-phosphatidylglycerol-phosphate through a phosphatidylserine synthase or a phosphatidylglycerophosphate synthase respectively. The L-1-phosphatidylserine transforms into L-1-phosphatidylethanolamine through a phosphatidylserine decarboxylase, o the other hand L-1-phosphatidylglycerol-phosphate gets transformed into a L-1-phosphatidyl-glycerol through a phosphatidylglycerophosphatase. These 2 products combines produce a cardiolipin and a ethanolamine. The L-1 phosphatidyl-glycerol can also interact with cardiolipin synthase resulting in a glycerol and a cardiolipin.

References
PMID 26443744

Pathway: Phospholipid Biosynthesis CL(10:0/18:0/22:0/22:1(9Z)) (PW757247)